Organism: Caenorhabditis elegans

Reactions catalysed
DG(i-15:0/18:1(9Z)/0:0) + Linoleoyl-CoA => TG(i-15:0/18:1(9Z)/18:2(9Z,12Z)) + Coenzyme A
DG(i-15:0/18:1(9Z)/0:0) + γ-Linolenoyl-CoA => TG(i-15:0/18:1(9Z)/18:3(6Z,9Z,12Z)) + Coenzyme A
DG(i-15:0/18:1(9Z)/0:0) + α-Linolenoyl-CoA => TG(i-15:0/18:1(9Z)/18:3(9Z,12Z,15Z)) + Coenzyme A
DG(i-15:0/18:1(9Z)/0:0) + Eicosanoyl-CoA => TG(i-15:0/18:1(9Z)/20:0) + Coenzyme A
DG(i-15:0/18:1(9Z)/0:0) + Meadoyl-CoA => TG(i-15:0/18:1(9Z)/20:3(5Z,8Z,11Z)) + Coenzyme A
DG(i-15:0/18:1(9Z)/0:0) + Dihomo-γ-Linolenoyl-CoA => TG(i-15:0/18:1(9Z)/20:3(8Z,11Z,14Z)) + Coenzyme A
DG(i-15:0/18:1(9Z)/0:0) + Arachidonyl-CoA => TG(i-15:0/18:1(9Z)/20:4(5Z,8Z,11Z,14Z)) + Coenzyme A
DG(i-15:0/18:1(9Z)/0:0) + Eicosatetraenoyl-CoA => TG(i-15:0/18:1(9Z)/20:4(8Z,11Z,14Z,17Z)) + Coenzyme A
DG(i-15:0/18:1(9Z)/0:0) + Eicosapentaenoyl-CoA => TG(i-15:0/18:1(9Z)/20:5(5Z,8Z,11Z,14Z,17Z)) + Coenzyme A
DG(i-15:0/18:1(11Z)/0:0) + cis-Vaccenoyl-CoA => TG(i-15:0/18:1(11Z)/18:1(11Z)) + Coenzyme A
DG(i-15:0/18:1(11Z)/0:0) + Linoleoyl-CoA => TG(i-15:0/18:1(11Z)/18:2(9Z,12Z)) + Coenzyme A
DG(i-15:0/18:1(11Z)/0:0) + γ-Linolenoyl-CoA => TG(i-15:0/18:1(11Z)/18:3(6Z,9Z,12Z)) + Coenzyme A
DG(i-15:0/18:1(11Z)/0:0) + α-Linolenoyl-CoA => TG(i-15:0/18:1(11Z)/18:3(9Z,12Z,15Z)) + Coenzyme A
DG(i-15:0/18:1(11Z)/0:0) + Eicosanoyl-CoA => TG(i-15:0/18:1(11Z)/20:0) + Coenzyme A
DG(i-15:0/18:1(11Z)/0:0) + Meadoyl-CoA => TG(i-15:0/18:1(11Z)/20:3(5Z,8Z,11Z)) + Coenzyme A
DG(i-15:0/18:1(11Z)/0:0) + Dihomo-γ-Linolenoyl-CoA => TG(i-15:0/18:1(11Z)/20:3(8Z,11Z,14Z)) + Coenzyme A
DG(i-15:0/18:1(11Z)/0:0) + Arachidonyl-CoA => TG(i-15:0/18:1(11Z)/20:4(5Z,8Z,11Z,14Z)) + Coenzyme A
DG(i-15:0/18:1(11Z)/0:0) + Eicosatetraenoyl-CoA => TG(i-15:0/18:1(11Z)/20:4(8Z,11Z,14Z,17Z)) + Coenzyme A
DG(i-15:0/18:1(11Z)/0:0) + Eicosapentaenoyl-CoA => TG(i-15:0/18:1(11Z)/20:5(5Z,8Z,11Z,14Z,17Z)) + Coenzyme A
DG(i-15:0/18:2(9Z,12Z)/0:0) + Linoleoyl-CoA => TG(i-15:0/18:2(9Z,12Z)/18:2(9Z,12Z)) + Coenzyme A
DG(i-15:0/18:2(9Z,12Z)/0:0) + γ-Linolenoyl-CoA => TG(i-15:0/18:2(9Z,12Z)/18:3(6Z,9Z,12Z)) + Coenzyme A
DG(i-15:0/18:2(9Z,12Z)/0:0) + α-Linolenoyl-CoA => TG(i-15:0/18:2(9Z,12Z)/18:3(9Z,12Z,15Z)) + Coenzyme A
DG(i-15:0/18:2(9Z,12Z)/0:0) + Eicosanoyl-CoA => TG(i-15:0/18:2(9Z,12Z)/20:0) + Coenzyme A
DG(i-15:0/18:2(9Z,12Z)/0:0) + Meadoyl-CoA => TG(i-15:0/18:2(9Z,12Z)/20:3(5Z,8Z,11Z)) + Coenzyme A
DG(i-15:0/18:2(9Z,12Z)/0:0) + Dihomo-γ-Linolenoyl-CoA => TG(i-15:0/18:2(9Z,12Z)/20:3(8Z,11Z,14Z)) + Coenzyme A
DG(i-15:0/18:2(9Z,12Z)/0:0) + Arachidonyl-CoA => TG(i-15:0/18:2(9Z,12Z)/20:4(5Z,8Z,11Z,14Z)) + Coenzyme A
DG(i-15:0/18:2(9Z,12Z)/0:0) + Eicosatetraenoyl-CoA => TG(i-15:0/18:2(9Z,12Z)/20:4(8Z,11Z,14Z,17Z)) + Coenzyme A
DG(i-15:0/18:2(9Z,12Z)/0:0) + Eicosapentaenoyl-CoA => TG(i-15:0/18:2(9Z,12Z)/20:5(5Z,8Z,11Z,14Z,17Z)) + Coenzyme A
DG(i-15:0/18:3(6Z,9Z,12Z)/0:0) + γ-Linolenoyl-CoA => TG(i-15:0/18:3(6Z,9Z,12Z)/18:3(6Z,9Z,12Z)) + Coenzyme A
DG(i-15:0/18:3(6Z,9Z,12Z)/0:0) + α-Linolenoyl-CoA => TG(i-15:0/18:3(6Z,9Z,12Z)/18:3(9Z,12Z,15Z)) + Coenzyme A
DG(i-15:0/18:3(6Z,9Z,12Z)/0:0) + Eicosanoyl-CoA => TG(i-15:0/18:3(6Z,9Z,12Z)/20:0) + Coenzyme A
DG(i-15:0/18:3(6Z,9Z,12Z)/0:0) + Meadoyl-CoA => TG(i-15:0/18:3(6Z,9Z,12Z)/20:3(5Z,8Z,11Z)) + Coenzyme A
DG(i-15:0/18:3(6Z,9Z,12Z)/0:0) + Dihomo-γ-Linolenoyl-CoA => TG(i-15:0/18:3(6Z,9Z,12Z)/20:3(8Z,11Z,14Z)) + Coenzyme A
DG(i-15:0/18:3(6Z,9Z,12Z)/0:0) + Arachidonyl-CoA => TG(i-15:0/18:3(6Z,9Z,12Z)/20:4(5Z,8Z,11Z,14Z)) + Coenzyme A
DG(i-15:0/18:3(6Z,9Z,12Z)/0:0) + Eicosatetraenoyl-CoA => TG(i-15:0/18:3(6Z,9Z,12Z)/20:4(8Z,11Z,14Z,17Z)) + Coenzyme A
DG(i-15:0/18:3(6Z,9Z,12Z)/0:0) + Eicosapentaenoyl-CoA => TG(i-15:0/18:3(6Z,9Z,12Z)/20:5(5Z,8Z,11Z,14Z,17Z)) + Coenzyme A
DG(i-15:0/18:3(9Z,12Z,15Z)/0:0) + α-Linolenoyl-CoA => TG(i-15:0/18:3(9Z,12Z,15Z)/18:3(9Z,12Z,15Z)) + Coenzyme A
DG(i-15:0/18:3(9Z,12Z,15Z)/0:0) + Eicosanoyl-CoA => TG(i-15:0/18:3(9Z,12Z,15Z)/20:0) + Coenzyme A
DG(i-15:0/18:3(9Z,12Z,15Z)/0:0) + Meadoyl-CoA => TG(i-15:0/18:3(9Z,12Z,15Z)/20:3(5Z,8Z,11Z)) + Coenzyme A
DG(i-15:0/18:3(9Z,12Z,15Z)/0:0) + Dihomo-γ-Linolenoyl-CoA => TG(i-15:0/18:3(9Z,12Z,15Z)/20:3(8Z,11Z,14Z)) + Coenzyme A
DG(i-15:0/18:3(9Z,12Z,15Z)/0:0) + Arachidonyl-CoA => TG(i-15:0/18:3(9Z,12Z,15Z)/20:4(5Z,8Z,11Z,14Z)) + Coenzyme A
DG(i-15:0/18:3(9Z,12Z,15Z)/0:0) + Eicosatetraenoyl-CoA => TG(i-15:0/18:3(9Z,12Z,15Z)/20:4(8Z,11Z,14Z,17Z)) + Coenzyme A
DG(i-15:0/18:3(9Z,12Z,15Z)/0:0) + Eicosapentaenoyl-CoA => TG(i-15:0/18:3(9Z,12Z,15Z)/20:5(5Z,8Z,11Z,14Z,17Z)) + Coenzyme A
DG(i-15:0/20:0/0:0) + Eicosanoyl-CoA => TG(i-15:0/20:0/20:0) + Coenzyme A
DG(i-15:0/20:0/0:0) + Meadoyl-CoA => TG(i-15:0/20:0/20:3(5Z,8Z,11Z)) + Coenzyme A
DG(i-15:0/20:0/0:0) + Dihomo-γ-Linolenoyl-CoA => TG(i-15:0/20:0/20:3(8Z,11Z,14Z)) + Coenzyme A
DG(i-15:0/20:0/0:0) + Arachidonyl-CoA => TG(i-15:0/20:0/20:4(5Z,8Z,11Z,14Z)) + Coenzyme A
DG(i-15:0/20:0/0:0) + Eicosatetraenoyl-CoA => TG(i-15:0/20:0/20:4(8Z,11Z,14Z,17Z)) + Coenzyme A
DG(i-15:0/20:0/0:0) + Eicosapentaenoyl-CoA => TG(i-15:0/20:0/20:5(5Z,8Z,11Z,14Z,17Z)) + Coenzyme A
DG(i-15:0/20:3(5Z,8Z,11Z)/0:0) + Meadoyl-CoA => TG(i-15:0/20:3(5Z,8Z,11Z)/20:3(5Z,8Z,11Z)) + Coenzyme A
DG(i-15:0/20:3(5Z,8Z,11Z)/0:0) + Dihomo-γ-Linolenoyl-CoA => TG(i-15:0/20:3(5Z,8Z,11Z)/20:3(8Z,11Z,14Z)) + Coenzyme A
DG(i-15:0/20:3(5Z,8Z,11Z)/0:0) + Arachidonyl-CoA => TG(i-15:0/20:3(5Z,8Z,11Z)/20:4(5Z,8Z,11Z,14Z)) + Coenzyme A
DG(i-15:0/20:3(5Z,8Z,11Z)/0:0) + Eicosatetraenoyl-CoA => TG(i-15:0/20:3(5Z,8Z,11Z)/20:4(8Z,11Z,14Z,17Z)) + Coenzyme A
DG(i-15:0/20:3(5Z,8Z,11Z)/0:0) + Eicosapentaenoyl-CoA => TG(i-15:0/20:3(5Z,8Z,11Z)/20:5(5Z,8Z,11Z,14Z,17Z)) + Coenzyme A
DG(i-15:0/20:3(8Z,11Z,14Z)/0:0) + Dihomo-γ-Linolenoyl-CoA => TG(i-15:0/20:3(8Z,11Z,14Z)/20:3(8Z,11Z,14Z)) + Coenzyme A
DG(i-15:0/20:3(8Z,11Z,14Z)/0:0) + Arachidonyl-CoA => TG(i-15:0/20:3(8Z,11Z,14Z)/20:4(5Z,8Z,11Z,14Z)) + Coenzyme A
DG(i-15:0/20:3(8Z,11Z,14Z)/0:0) + Eicosatetraenoyl-CoA => TG(i-15:0/20:3(8Z,11Z,14Z)/20:4(8Z,11Z,14Z,17Z)) + Coenzyme A
DG(i-15:0/20:3(8Z,11Z,14Z)/0:0) + Eicosapentaenoyl-CoA => TG(i-15:0/20:3(8Z,11Z,14Z)/20:5(5Z,8Z,11Z,14Z,17Z)) + Coenzyme A
DG(i-15:0/20:4(5Z,8Z,11Z,14Z)/0:0) + Arachidonyl-CoA => TG(i-15:0/20:4(5Z,8Z,11Z,14Z)/20:4(5Z,8Z,11Z,14Z)) + Coenzyme A
DG(i-15:0/20:4(5Z,8Z,11Z,14Z)/0:0) + Eicosatetraenoyl-CoA => TG(i-15:0/20:4(5Z,8Z,11Z,14Z)/20:4(8Z,11Z,14Z,17Z)) + Coenzyme A
DG(i-15:0/20:4(5Z,8Z,11Z,14Z)/0:0) + Eicosapentaenoyl-CoA => TG(i-15:0/20:4(5Z,8Z,11Z,14Z)/20:5(5Z,8Z,11Z,14Z,17Z)) + Coenzyme A
DG(i-15:0/20:4(8Z,11Z,14Z,17Z)/0:0) + Eicosatetraenoyl-CoA => TG(i-15:0/20:4(8Z,11Z,14Z,17Z)/20:4(8Z,11Z,14Z,17Z)) + Coenzyme A
DG(i-15:0/20:4(8Z,11Z,14Z,17Z)/0:0) + Eicosapentaenoyl-CoA => TG(i-15:0/20:4(8Z,11Z,14Z,17Z)/20:5(5Z,8Z,11Z,14Z,17Z)) + Coenzyme A
DG(i-15:0/20:5(5Z,8Z,11Z,14Z,17Z)/0:0) + Eicosapentaenoyl-CoA => TG(i-15:0/20:5(5Z,8Z,11Z,14Z,17Z)/20:5(5Z,8Z,11Z,14Z,17Z)) + Coenzyme A
DG(16:0/16:0/0:0) + Palmityl-CoA => TG(16:0/16:0/16:0) + Coenzyme A
DG(16:0/16:0/0:0) + Palmitoleyl-CoA => TG(16:0/16:0/16:1(9Z))[iso3] + Coenzyme A
DG(16:0/16:0/0:0) + Isoheptadecanoyl-CoA => TG(16:0/16:0/i-17:0) + Coenzyme A
DG(16:0/16:0/0:0) + Stearoyl-CoA => TG(16:0/16:0/18:0)[iso3] + Coenzyme A
DG(16:0/16:0/0:0) + Oleoyl-CoA => TG(16:0/16:0/18:1(9Z))[iso3] + Coenzyme A
DG(16:0/16:0/0:0) + cis-Vaccenoyl-CoA => TG(16:0/16:0/18:1(11Z))[iso3] + Coenzyme A
DG(16:0/16:0/0:0) + Linoleoyl-CoA => TG(16:0/16:0/18:2(9Z,12Z))[iso3] + Coenzyme A
DG(16:0/16:0/0:0) + γ-Linolenoyl-CoA => TG(16:0/16:0/18:3(6Z,9Z,12Z)) + Coenzyme A
DG(16:0/16:0/0:0) + α-Linolenoyl-CoA => TG(16:0/16:0/18:3(9Z,12Z,15Z))[iso3] + Coenzyme A
DG(16:0/16:0/0:0) + Eicosanoyl-CoA => TG(16:0/16:0/20:0)[iso3] + Coenzyme A
DG(16:0/16:0/0:0) + Meadoyl-CoA => TG(16:0/16:0/20:3(5Z,8Z,11Z)) + Coenzyme A
DG(16:0/16:0/0:0) + Dihomo-γ-Linolenoyl-CoA => TG(16:0/16:0/20:3(8Z,11Z,14Z)) + Coenzyme A
DG(16:0/16:0/0:0) + Arachidonyl-CoA => TG(16:0/16:0/20:4(5Z,8Z,11Z,14Z))[iso3] + Coenzyme A
DG(16:0/16:0/0:0) + Eicosatetraenoyl-CoA => TG(16:0/16:0/20:4(8Z,11Z,14Z,17Z)) + Coenzyme A
DG(16:0/16:0/0:0) + Eicosapentaenoyl-CoA => TG(16:0/16:0/20:5(5Z,8Z,11Z,14Z,17Z)) + Coenzyme A
DG(16:0/16:1(9Z)/0:0) + Palmitoleyl-CoA => TG(16:0/16:1(9Z)/16:1(9Z))[iso3] + Coenzyme A
DG(16:0/16:1(9Z)/0:0) + Isoheptadecanoyl-CoA => TG(16:0/16:1(9Z)/i-17:0) + Coenzyme A
DG(16:0/16:1(9Z)/0:0) + Stearoyl-CoA => TG(16:0/16:1(9Z)/18:0)[iso6] + Coenzyme A
DG(16:0/16:1(9Z)/0:0) + Oleoyl-CoA => TG(16:0/16:1(9Z)/18:1(9Z))[iso6] + Coenzyme A
DG(16:0/16:1(9Z)/0:0) + cis-Vaccenoyl-CoA => TG(16:0/16:1(9Z)/18:1(11Z)) + Coenzyme A
DG(16:0/16:1(9Z)/0:0) + Linoleoyl-CoA => TG(16:0/16:1(9Z)/18:2(9Z,12Z))[iso6] + Coenzyme A
DG(16:0/16:1(9Z)/0:0) + γ-Linolenoyl-CoA => TG(16:0/16:1(9Z)/18:3(6Z,9Z,12Z)) + Coenzyme A
DG(16:0/16:1(9Z)/0:0) + α-Linolenoyl-CoA => TG(16:0/16:1(9Z)/18:3(9Z,12Z,15Z)) + Coenzyme A
DG(16:0/16:1(9Z)/0:0) + Eicosanoyl-CoA => TG(16:0/16:1(9Z)/20:0)[iso6] + Coenzyme A
DG(16:0/16:1(9Z)/0:0) + Meadoyl-CoA => TG(16:0/16:1(9Z)/20:3(5Z,8Z,11Z)) + Coenzyme A
DG(16:0/16:1(9Z)/0:0) + Dihomo-γ-Linolenoyl-CoA => TG(16:0/16:1(9Z)/20:3(8Z,11Z,14Z)) + Coenzyme A
DG(16:0/16:1(9Z)/0:0) + Arachidonyl-CoA => TG(16:0/16:1(9Z)/20:4(5Z,8Z,11Z,14Z))[iso6] + Coenzyme A
DG(16:0/16:1(9Z)/0:0) + Eicosatetraenoyl-CoA => TG(16:0/16:1(9Z)/20:4(8Z,11Z,14Z,17Z)) + Coenzyme A
DG(16:0/16:1(9Z)/0:0) + Eicosapentaenoyl-CoA => TG(16:0/16:1(9Z)/20:5(5Z,8Z,11Z,14Z,17Z)) + Coenzyme A
DG(16:0/i-17:0/0:0) + Isoheptadecanoyl-CoA => TG(16:0/i-17:0/i-17:0) + Coenzyme A
DG(16:0/i-17:0/0:0) + Stearoyl-CoA => TG(16:0/i-17:0/18:0) + Coenzyme A
DG(16:0/i-17:0/0:0) + Oleoyl-CoA => TG(16:0/i-17:0/18:1(9Z)) + Coenzyme A
DG(16:0/i-17:0/0:0) + cis-Vaccenoyl-CoA => TG(16:0/i-17:0/18:1(11Z)) + Coenzyme A
DG(16:0/i-17:0/0:0) + Linoleoyl-CoA => TG(16:0/i-17:0/18:2(9Z,12Z)) + Coenzyme A
DG(16:0/i-17:0/0:0) + γ-Linolenoyl-CoA => TG(16:0/i-17:0/18:3(6Z,9Z,12Z)) + Coenzyme A
DG(16:0/i-17:0/0:0) + α-Linolenoyl-CoA => TG(16:0/i-17:0/18:3(9Z,12Z,15Z)) + Coenzyme A
DG(16:0/i-17:0/0:0) + Eicosanoyl-CoA => TG(16:0/i-17:0/20:0) + Coenzyme A
DG(16:0/i-17:0/0:0) + Meadoyl-CoA => TG(16:0/i-17:0/20:3(5Z,8Z,11Z)) + Coenzyme A
DG(16:0/i-17:0/0:0) + Dihomo-γ-Linolenoyl-CoA => TG(16:0/i-17:0/20:3(8Z,11Z,14Z)) + Coenzyme A
DG(16:0/i-17:0/0:0) + Arachidonyl-CoA => TG(16:0/i-17:0/20:4(5Z,8Z,11Z,14Z)) + Coenzyme A
DG(16:0/i-17:0/0:0) + Eicosatetraenoyl-CoA => TG(16:0/i-17:0/20:4(8Z,11Z,14Z,17Z)) + Coenzyme A
DG(16:0/i-17:0/0:0) + Eicosapentaenoyl-CoA => TG(16:0/i-17:0/20:5(5Z,8Z,11Z,14Z,17Z)) + Coenzyme A
DG(16:0/18:0/0:0) + Stearoyl-CoA => TG(16:0/18:0/18:0)[iso3] + Coenzyme A
DG(16:0/18:0/0:0) + Oleoyl-CoA => TG(16:0/18:0/18:1(9Z))[iso6] + Coenzyme A
DG(16:0/18:0/0:0) + cis-Vaccenoyl-CoA => TG(16:0/18:0/18:1(11Z)) + Coenzyme A
DG(16:0/18:0/0:0) + Linoleoyl-CoA => TG(16:0/18:0/18:2(9Z,12Z))[iso6] + Coenzyme A
DG(16:0/18:0/0:0) + γ-Linolenoyl-CoA => TG(16:0/18:0/18:3(6Z,9Z,12Z)) + Coenzyme A
DG(16:0/18:0/0:0) + α-Linolenoyl-CoA => TG(16:0/18:0/18:3(9Z,12Z,15Z)) + Coenzyme A
DG(16:0/18:0/0:0) + Eicosanoyl-CoA => TG(16:0/18:0/20:0)[iso6] + Coenzyme A
DG(16:0/18:0/0:0) + Meadoyl-CoA => TG(16:0/18:0/20:3(5Z,8Z,11Z)) + Coenzyme A
DG(16:0/18:0/0:0) + Dihomo-γ-Linolenoyl-CoA => TG(16:0/18:0/20:3(8Z,11Z,14Z)) + Coenzyme A
DG(16:0/18:0/0:0) + Arachidonyl-CoA => TG(16:0/18:0/20:4(5Z,8Z,11Z,14Z))[iso6] + Coenzyme A
DG(16:0/18:0/0:0) + Eicosatetraenoyl-CoA => TG(16:0/18:0/20:4(8Z,11Z,14Z,17Z)) + Coenzyme A
DG(16:0/18:0/0:0) + Eicosapentaenoyl-CoA => TG(16:0/18:0/20:5(5Z,8Z,11Z,14Z,17Z)) + Coenzyme A
DG(16:0/18:1(9Z)/0:0) + Oleoyl-CoA => TG(16:0/18:1(9Z)/18:1(9Z))[iso3] + Coenzyme A
DG(16:0/18:1(9Z)/0:0) + cis-Vaccenoyl-CoA => TG(16:0/18:1(9Z)/18:1(11Z)) + Coenzyme A
DG(16:0/18:1(9Z)/0:0) + Linoleoyl-CoA => TG(16:0/18:1(9Z)/18:2(9Z,12Z))[iso6] + Coenzyme A
DG(16:0/18:1(9Z)/0:0) + γ-Linolenoyl-CoA => TG(16:0/18:1(9Z)/18:3(6Z,9Z,12Z)) + Coenzyme A
DG(16:0/18:1(9Z)/0:0) + α-Linolenoyl-CoA => TG(16:0/18:1(9Z)/18:3(9Z,12Z,15Z)) + Coenzyme A
DG(16:0/18:1(9Z)/0:0) + Eicosanoyl-CoA => TG(16:0/18:1(9Z)/20:0)[iso6] + Coenzyme A
DG(16:0/18:1(9Z)/0:0) + Meadoyl-CoA => TG(16:0/18:1(9Z)/20:3(5Z,8Z,11Z)) + Coenzyme A
DG(16:0/18:1(9Z)/0:0) + Dihomo-γ-Linolenoyl-CoA => TG(16:0/18:1(9Z)/20:3(8Z,11Z,14Z)) + Coenzyme A
DG(16:0/18:1(9Z)/0:0) + Arachidonyl-CoA => TG(16:0/18:1(9Z)/20:4(5Z,8Z,11Z,14Z))[iso6] + Coenzyme A
DG(16:0/18:1(9Z)/0:0) + Eicosatetraenoyl-CoA => TG(16:0/18:1(9Z)/20:4(8Z,11Z,14Z,17Z)) + Coenzyme A
DG(16:0/18:1(9Z)/0:0) + Eicosapentaenoyl-CoA => TG(16:0/18:1(9Z)/20:5(5Z,8Z,11Z,14Z,17Z)) + Coenzyme A
DG(16:0/18:1(11Z)/0:0) + cis-Vaccenoyl-CoA => TG(16:0/18:1(11Z)/18:1(11Z)) + Coenzyme A
DG(16:0/18:1(11Z)/0:0) + Linoleoyl-CoA => TG(16:0/18:1(11Z)/18:2(9Z,12Z)) + Coenzyme A
DG(16:0/18:1(11Z)/0:0) + γ-Linolenoyl-CoA => TG(16:0/18:1(11Z)/18:3(6Z,9Z,12Z)) + Coenzyme A
DG(16:0/18:1(11Z)/0:0) + α-Linolenoyl-CoA => TG(16:0/18:1(11Z)/18:3(9Z,12Z,15Z)) + Coenzyme A
DG(16:0/18:1(11Z)/0:0) + Eicosanoyl-CoA => TG(16:0/18:1(11Z)/20:0) + Coenzyme A
DG(16:0/18:1(11Z)/0:0) + Meadoyl-CoA => TG(16:0/18:1(11Z)/20:3(5Z,8Z,11Z)) + Coenzyme A
DG(16:0/18:1(11Z)/0:0) + Dihomo-γ-Linolenoyl-CoA => TG(16:0/18:1(11Z)/20:3(8Z,11Z,14Z)) + Coenzyme A
DG(16:0/18:1(11Z)/0:0) + Arachidonyl-CoA => TG(16:0/18:1(11Z)/20:4(5Z,8Z,11Z,14Z)) + Coenzyme A
DG(16:0/18:1(11Z)/0:0) + Eicosatetraenoyl-CoA => TG(16:0/18:1(11Z)/20:4(8Z,11Z,14Z,17Z)) + Coenzyme A
DG(16:0/18:1(11Z)/0:0) + Eicosapentaenoyl-CoA => TG(16:0/18:1(11Z)/20:5(5Z,8Z,11Z,14Z,17Z)) + Coenzyme A
DG(16:0/18:2(9Z,12Z)/0:0) + Linoleoyl-CoA => TG(16:0/18:2(9Z,12Z)/18:2(9Z,12Z))[iso3] + Coenzyme A
DG(16:0/18:2(9Z,12Z)/0:0) + γ-Linolenoyl-CoA => TG(16:0/18:2(9Z,12Z)/18:3(6Z,9Z,12Z)) + Coenzyme A
DG(16:0/18:2(9Z,12Z)/0:0) + α-Linolenoyl-CoA => TG(16:0/18:2(9Z,12Z)/18:3(9Z,12Z,15Z)) + Coenzyme A
DG(16:0/18:2(9Z,12Z)/0:0) + Eicosanoyl-CoA => TG(16:0/18:2(9Z,12Z)/20:0)[iso6] + Coenzyme A
DG(16:0/18:2(9Z,12Z)/0:0) + Meadoyl-CoA => TG(16:0/18:2(9Z,12Z)/20:3(5Z,8Z,11Z)) + Coenzyme A
DG(16:0/18:2(9Z,12Z)/0:0) + Dihomo-γ-Linolenoyl-CoA => TG(16:0/18:2(9Z,12Z)/20:3(8Z,11Z,14Z)) + Coenzyme A
DG(16:0/18:2(9Z,12Z)/0:0) + Arachidonyl-CoA => TG(16:0/18:2(9Z,12Z)/20:4(5Z,8Z,11Z,14Z))[iso6] + Coenzyme A
DG(16:0/18:2(9Z,12Z)/0:0) + Eicosatetraenoyl-CoA => TG(16:0/18:2(9Z,12Z)/20:4(8Z,11Z,14Z,17Z)) + Coenzyme A
DG(16:0/18:2(9Z,12Z)/0:0) + Eicosapentaenoyl-CoA => TG(16:0/18:2(9Z,12Z)/20:5(5Z,8Z,11Z,14Z,17Z)) + Coenzyme A
DG(16:0/18:3(6Z,9Z,12Z)/0:0) + γ-Linolenoyl-CoA => TG(16:0/18:3(6Z,9Z,12Z)/18:3(6Z,9Z,12Z)) + Coenzyme A
DG(16:0/18:3(6Z,9Z,12Z)/0:0) + α-Linolenoyl-CoA => TG(16:0/18:3(6Z,9Z,12Z)/18:3(9Z,12Z,15Z)) + Coenzyme A
DG(16:0/18:3(6Z,9Z,12Z)/0:0) + Eicosanoyl-CoA => TG(16:0/18:3(6Z,9Z,12Z)/20:0) + Coenzyme A
DG(16:0/18:3(6Z,9Z,12Z)/0:0) + Meadoyl-CoA => TG(16:0/18:3(6Z,9Z,12Z)/20:3(5Z,8Z,11Z)) + Coenzyme A
DG(16:0/18:3(6Z,9Z,12Z)/0:0) + Dihomo-γ-Linolenoyl-CoA => TG(16:0/18:3(6Z,9Z,12Z)/20:3(8Z,11Z,14Z)) + Coenzyme A
DG(16:0/18:3(6Z,9Z,12Z)/0:0) + Arachidonyl-CoA => TG(16:0/18:3(6Z,9Z,12Z)/20:4(5Z,8Z,11Z,14Z)) + Coenzyme A
DG(16:0/18:3(6Z,9Z,12Z)/0:0) + Eicosatetraenoyl-CoA => TG(16:0/18:3(6Z,9Z,12Z)/20:4(8Z,11Z,14Z,17Z)) + Coenzyme A
DG(16:0/18:3(6Z,9Z,12Z)/0:0) + Eicosapentaenoyl-CoA => TG(16:0/18:3(6Z,9Z,12Z)/20:5(5Z,8Z,11Z,14Z,17Z)) + Coenzyme A
DG(16:0/18:3(9Z,12Z,15Z)/0:0) + α-Linolenoyl-CoA => TG(16:0/18:3(9Z,12Z,15Z)/18:3(9Z,12Z,15Z)) + Coenzyme A
DG(16:0/18:3(9Z,12Z,15Z)/0:0) + Eicosanoyl-CoA => TG(16:0/18:3(9Z,12Z,15Z)/20:0) + Coenzyme A
DG(16:0/18:3(9Z,12Z,15Z)/0:0) + Meadoyl-CoA => TG(16:0/18:3(9Z,12Z,15Z)/20:3(5Z,8Z,11Z)) + Coenzyme A
DG(16:0/18:3(9Z,12Z,15Z)/0:0) + Dihomo-γ-Linolenoyl-CoA => TG(16:0/18:3(9Z,12Z,15Z)/20:3(8Z,11Z,14Z)) + Coenzyme A
DG(16:0/18:3(9Z,12Z,15Z)/0:0) + Arachidonyl-CoA => TG(16:0/18:3(9Z,12Z,15Z)/20:4(5Z,8Z,11Z,14Z)) + Coenzyme A
DG(16:0/18:3(9Z,12Z,15Z)/0:0) + Eicosatetraenoyl-CoA => TG(16:0/18:3(9Z,12Z,15Z)/20:4(8Z,11Z,14Z,17Z)) + Coenzyme A
DG(16:0/18:3(9Z,12Z,15Z)/0:0) + Eicosapentaenoyl-CoA => TG(16:0/18:3(9Z,12Z,15Z)/20:5(5Z,8Z,11Z,14Z,17Z)) + Coenzyme A
DG(16:0/20:0/0:0) + Eicosanoyl-CoA => TG(16:0/20:0/20:0)[iso3] + Coenzyme A
DG(16:0/20:0/0:0) + Meadoyl-CoA => TG(16:0/20:0/20:3(5Z,8Z,11Z)) + Coenzyme A
DG(16:0/20:0/0:0) + Dihomo-γ-Linolenoyl-CoA => TG(16:0/20:0/20:3(8Z,11Z,14Z)) + Coenzyme A
DG(16:0/20:0/0:0) + Arachidonyl-CoA => TG(16:0/20:0/20:4(5Z,8Z,11Z,14Z))[iso6] + Coenzyme A
DG(16:0/20:0/0:0) + Eicosatetraenoyl-CoA => TG(16:0/20:0/20:4(8Z,11Z,14Z,17Z)) + Coenzyme A
DG(16:0/20:0/0:0) + Eicosapentaenoyl-CoA => TG(16:0/20:0/20:5(5Z,8Z,11Z,14Z,17Z)) + Coenzyme A
DG(16:0/20:3(5Z,8Z,11Z)/0:0) + Meadoyl-CoA => TG(16:0/20:3(5Z,8Z,11Z)/20:3(5Z,8Z,11Z)) + Coenzyme A
DG(16:0/20:3(5Z,8Z,11Z)/0:0) + Dihomo-γ-Linolenoyl-CoA => TG(16:0/20:3(5Z,8Z,11Z)/20:3(8Z,11Z,14Z)) + Coenzyme A
DG(16:0/20:3(5Z,8Z,11Z)/0:0) + Arachidonyl-CoA => TG(16:0/20:3(5Z,8Z,11Z)/20:4(5Z,8Z,11Z,14Z)) + Coenzyme A
DG(16:0/20:3(5Z,8Z,11Z)/0:0) + Eicosatetraenoyl-CoA => TG(16:0/20:3(5Z,8Z,11Z)/20:4(8Z,11Z,14Z,17Z)) + Coenzyme A
DG(16:0/20:3(5Z,8Z,11Z)/0:0) + Eicosapentaenoyl-CoA => TG(16:0/20:3(5Z,8Z,11Z)/20:5(5Z,8Z,11Z,14Z,17Z)) + Coenzyme A
DG(16:0/20:3(8Z,11Z,14Z)/0:0) + Dihomo-γ-Linolenoyl-CoA => TG(16:0/20:3(8Z,11Z,14Z)/20:3(8Z,11Z,14Z)) + Coenzyme A
DG(16:0/20:3(8Z,11Z,14Z)/0:0) + Arachidonyl-CoA => TG(16:0/20:3(8Z,11Z,14Z)/20:4(5Z,8Z,11Z,14Z)) + Coenzyme A
DG(16:0/20:3(8Z,11Z,14Z)/0:0) + Eicosatetraenoyl-CoA => TG(16:0/20:3(8Z,11Z,14Z)/20:4(8Z,11Z,14Z,17Z)) + Coenzyme A
DG(16:0/20:3(8Z,11Z,14Z)/0:0) + Eicosapentaenoyl-CoA => TG(16:0/20:3(8Z,11Z,14Z)/20:5(5Z,8Z,11Z,14Z,17Z)) + Coenzyme A
DG(16:0/20:4(5Z,8Z,11Z,14Z)/0:0) + Arachidonyl-CoA => TG(16:0/20:4(5Z,8Z,11Z,14Z)/20:4(5Z,8Z,11Z,14Z))[iso3] + Coenzyme A
DG(16:0/20:4(5Z,8Z,11Z,14Z)/0:0) + Eicosatetraenoyl-CoA => TG(16:0/20:4(5Z,8Z,11Z,14Z)/20:4(8Z,11Z,14Z,17Z)) + Coenzyme A
DG(16:0/20:4(5Z,8Z,11Z,14Z)/0:0) + Eicosapentaenoyl-CoA => TG(16:0/20:4(5Z,8Z,11Z,14Z)/20:5(5Z,8Z,11Z,14Z,17Z)) + Coenzyme A
DG(16:0/20:4(8Z,11Z,14Z,17Z)/0:0) + Eicosatetraenoyl-CoA => TG(16:0/20:4(8Z,11Z,14Z,17Z)/20:4(8Z,11Z,14Z,17Z)) + Coenzyme A
DG(16:0/20:4(8Z,11Z,14Z,17Z)/0:0) + Eicosapentaenoyl-CoA => TG(16:0/20:4(8Z,11Z,14Z,17Z)/20:5(5Z,8Z,11Z,14Z,17Z)) + Coenzyme A
DG(16:0/20:5(5Z,8Z,11Z,14Z,17Z)/0:0) + Eicosapentaenoyl-CoA => TG(16:0/20:5(5Z,8Z,11Z,14Z,17Z)/20:5(5Z,8Z,11Z,14Z,17Z)) + Coenzyme A
DG(16:1(9Z)/16:1(9Z)/0:0) + Palmitoleyl-CoA => TG(16:1(9Z)/16:1(9Z)/16:1(9Z))[iso]  + Coenzyme A
DG(16:1(9Z)/16:1(9Z)/0:0) + Isoheptadecanoyl-CoA => TG(16:1(9Z)/16:1(9Z)/i-17:0) + Coenzyme A
DG(16:1(9Z)/16:1(9Z)/0:0) + Stearoyl-CoA => TG(16:1(9Z)/16:1(9Z)/18:0)[iso3] + Coenzyme A
DG(16:1(9Z)/16:1(9Z)/0:0) + Oleoyl-CoA => TG(16:1(9Z)/16:1(9Z)/18:1(9Z))[iso3] + Coenzyme A
DG(16:1(9Z)/16:1(9Z)/0:0) + cis-Vaccenoyl-CoA => TG(16:1(9Z)/16:1(9Z)/18:1(11Z)) + Coenzyme A
DG(16:1(9Z)/16:1(9Z)/0:0) + Linoleoyl-CoA => TG(16:1(9Z)/16:1(9Z)/18:2(9Z,12Z))[iso3] + Coenzyme A
DG(16:1(9Z)/16:1(9Z)/0:0) + γ-Linolenoyl-CoA => TG(16:1(9Z)/16:1(9Z)/18:3(6Z,9Z,12Z)) + Coenzyme A
DG(16:1(9Z)/16:1(9Z)/0:0) + α-Linolenoyl-CoA => TG(16:1(9Z)/16:1(9Z)/18:3(9Z,12Z,15Z)) + Coenzyme A
DG(16:1(9Z)/16:1(9Z)/0:0) + Eicosanoyl-CoA => TG(16:1(9Z)/16:1(9Z)/20:0)[iso3] + Coenzyme A
DG(16:1(9Z)/16:1(9Z)/0:0) + Meadoyl-CoA => TG(16:1(9Z)/16:1(9Z)/20:3(5Z,8Z,11Z)) + Coenzyme A
DG(16:1(9Z)/16:1(9Z)/0:0) + Dihomo-γ-Linolenoyl-CoA => TG(16:1(9Z)/16:1(9Z)/20:3(8Z,11Z,14Z)) + Coenzyme A
DG(16:1(9Z)/16:1(9Z)/0:0) + Arachidonyl-CoA => TG(16:1(9Z)/16:1(9Z)/20:4(5Z,8Z,11Z,14Z))[iso3] + Coenzyme A
DG(16:1(9Z)/16:1(9Z)/0:0) + Eicosatetraenoyl-CoA => TG(16:1(9Z)/16:1(9Z)/20:4(8Z,11Z,14Z,17Z)) + Coenzyme A
DG(16:1(9Z)/16:1(9Z)/0:0) + Eicosapentaenoyl-CoA => TG(16:1(9Z)/16:1(9Z)/20:5(5Z,8Z,11Z,14Z,17Z)) + Coenzyme A
DG(16:1(9Z)/i-17:0/0:0) + Isoheptadecanoyl-CoA => TG(16:1(9Z)/i-17:0/i-17:0) + Coenzyme A
DG(16:1(9Z)/i-17:0/0:0) + Stearoyl-CoA => TG(16:1(9Z)/i-17:0/18:0) + Coenzyme A
DG(16:1(9Z)/i-17:0/0:0) + Oleoyl-CoA => TG(16:1(9Z)/i-17:0/18:1(9Z)) + Coenzyme A
DG(16:1(9Z)/i-17:0/0:0) + cis-Vaccenoyl-CoA => TG(16:1(9Z)/i-17:0/18:1(11Z)) + Coenzyme A
DG(16:1(9Z)/i-17:0/0:0) + Linoleoyl-CoA => TG(16:1(9Z)/i-17:0/18:2(9Z,12Z)) + Coenzyme A
DG(16:1(9Z)/i-17:0/0:0) + γ-Linolenoyl-CoA => TG(16:1(9Z)/i-17:0/18:3(6Z,9Z,12Z)) + Coenzyme A
DG(16:1(9Z)/i-17:0/0:0) + α-Linolenoyl-CoA => TG(16:1(9Z)/i-17:0/18:3(9Z,12Z,15Z)) + Coenzyme A
DG(16:1(9Z)/i-17:0/0:0) + Eicosanoyl-CoA => TG(16:1(9Z)/i-17:0/20:0) + Coenzyme A

Enzyme or complex: Diacylglycerol O-acyltransferase (O-acyltransferase, mboa-2, UniProt Q9NCE1) (part 2 of 5)